One subsystem of AGORA2 Escherichia coli DEC10C, a genome-scale metabolic model of Escherichia coli DEC10C, version 2.01: 7 reactions and 6 genes.

1. beta-D-Galactosyl-1,4-beta-D-glucosylceramide galactohydrolase
   beta-D-Galactosyl-1,4-beta-D-glucosylceramide + H2O ⇌ D-Galactose + D-glucosyl-N-acylsphingosine  (cytosol)
   Genes: WP_000177914.1 or BD55_RS03330

2. beta-D-Galactosyl-1,4-beta-D-glucosylceramide galactohydrolase
   beta-D-Galactosyl-1,4-beta-D-glucosylceramide + H2O ⇌ beta D-Galactose + D-glucosyl-N-acylsphingosine  (cytosol)
   Genes: WP_000177914.1 or BD55_RS03330

3. Serine C-Palmitoyltransferase, EC 2.3.1.50
   H+ + Palmitoyl-CoA (n-C16:0CoA) + L-serine → (2S)-1-hydroxy-3-oxooctadecan-2-aminium + CO2 + CoA  (cytosol)
   Genes: WP_000184877.1

4. S-Adenosyl-L-Methionine:Methylethanolamine Phosphate N-Methyltransferase, EC 2.1.1.103
   N-methylethanolaminium phosphate(1-) + S-Adenosyl-L-methionine ⇌ Phosphodimethylethanolamine + S-Adenosyl-L-homocysteine + 2 H+  (cytosol)
   Genes: WP_000139044.1

5. S-Adenosyl-L-Methionine:Phosphodimethylethanolamine N-Methyltransferase, EC 2.1.1.103
   Phosphodimethylethanolamine + S-Adenosyl-L-methionine ⇌ S-Adenosyl-L-homocysteine + choline phosphate(1-)  (cytosol)
   Genes: WP_000139044.1

6. Sphingomyelin Phosphodiesterase, EC 3.1.4.12
   H2O + sphingomyelin betaine → choline phosphate(1-) + N-acylsphingosine + H+  (cytosol)
   Genes: BD55_RS28745

7. Sphingomyelin Synthase (Homo Sapiens)
   N-acylsphingosine + Phosphatidylcholine → diglyceride + sphingomyelin betaine  (cytosol)
   Genes: WP_000461661.1

Genes: WP_000177914.1, BD55_RS03330, BD55_RS28745, WP_000184877.1, WP_000461661.1, WP_000139044.1

Subsystem: Sphingolipid metabolism